AGORA2 Desulfovibrio desulfuricans subsp desulfuricans str ATCC 27774: Glutamate metabolism
Organism: Desulfovibrio desulfuricans subsp desulfuricans str ATCC 27774
10 reactions and 18 genes.

- D-Glutamate ⇌ 5-Oxo-D-proline + Water in the cytosol. D-Glutamate hydro-lyase (cyclizing), encoded by DDES_RS01750.
- D-Glutamate + Water + O2 → 2-Oxoglutarate + Hydrogen peroxide + Ammonium in the cytosol. D-Glutamate(D-aspartate):oxygen oxidoreductase (deaminating), encoded by WP_012624421.1.
- L-glutamate + Water + Nicotinamide adenine dinucleotide phosphate ⇌ 2-Oxoglutarate + proton + Nicotinamide adenine dinucleotide phosphate - reduced + Ammonium in the cytosol. glutamate dehydrogenase (NADP) (EC 1.4.1.4), encoded by 525146.4.1350_8.peg.
- 2 L-glutamate + Nicotinamide adenine dinucleotide phosphate ⇌ 2-Oxoglutarate + L-glutamine + proton + Nicotinamide adenine dinucleotide phosphate - reduced in the cytosol. L-Glutamate:NADP+ oxidoreductase (transaminating) (EC 1.4.1.13), encoded by DDES_RS06080 and (DDES_RS06980 or DDES_RS06060).
- 2-Oxoglutarate + L-glutamine + proton + Nicotinamide adenine dinucleotide - reduced → 2 L-glutamate + Nicotinamide adenine dinucleotide in the cytosol. glutamate synthase (NADH2) (EC 1.4.1.13), encoded by 525146.4.1356_1.peg or 525146.4.1357_2.peg or 525146.4.1786_2.peg.
- ATP + L-glutamate + proton ⇌ ADP + L-Glutamyl 1-phosphate in the cytosol. ATP:L-glutamate 1-phosphotransferase, encoded by DDES_RS02510 or WP_012624119.1.
- ATP + L-glutamate + Ammonium → ADP + L-glutamine + proton + hydrogenphosphate in the cytosol. Glutamine Synthetase (EC 6.3.1.2), encoded by 525146.4.1346_19.peg or 525146.4.1847_19.peg.
- L-glutamine + Water → L-glutamate + Ammonium in the cytosol. glutaminase (EC 1.4.1.13, 1.4.7.1, 3.5.1.2, 3.5.1.38, 4.3.3.6, 6.3.4.2, 6.3.5.2, 6.3.5.4, 6.3.5.5), encoded by 525146.4.57.peg.
- L-glutamate + proton → 4-Aminobutanoate + Carbon dioxide in the cytosol. Glutamate Decarboxylase (EC 4.1.1.15), encoded by (DDES_RS00235 or WP_012623697.1) or WP_012624533.1.
- D-Glutamate ⇌ L-glutamate in the cytosol. glutamate racemase (EC 5.1.1.3), encoded by 525146.4.111.peg.

Genes: DDES_RS02510, WP_012624119.1, 525146.4.1346_19.peg, 525146.4.1847_19.peg, DDES_RS00235, WP_012623697.1, WP_012624533.1, 525146.4.1350_8.peg, DDES_RS01750, 525146.4.57.peg, WP_012624421.1, DDES_RS06080, DDES_RS06980, DDES_RS06060, 525146.4.111.peg, 525146.4.1356_1.peg, 525146.4.1357_2.peg, 525146.4.1786_2.peg